Methane metabolism in Klebsiella pneumoniae VAKPC270
Subsystem of AGORA2 Klebsiella pneumoniae VAKPC270, a genome-scale metabolic model of Klebsiella pneumoniae VAKPC270, version 2.01. It holds 7 reactions and 11 genes.
Reactions are grouped by the subsystem they have in other AGORA2 strains.

- D-arabino-6-Phospho-hex-3-ulose <-> D-Fructose 6-phosphate in the cytoplasm. 6-phospho-3-hexuloisomerase (EC 5.3.1.27), encoded by HK42_RS02440 or WP_002891476.1 or HK42_RS15430 or WP_002923185.1 or WP_002922139.1 or WP_002914200.1.
- formaldehyde + H2O + NAD+ -> Formate + 2 H+ + NADH in the cytoplasm. aldehyde dehydrogenase (formaldehyde, NAD) (EC 1.2.1.46), no gene assigned.
- Formylmethanofuran + H2O <-> Formate + Methanofuran in the cytoplasm. Formylmethanofurate Hydrolase, encoded by WP_004152693.1.
- alpha,beta-Dihydroxyethyl-ThDP + formaldehyde <-> glycerone + H+ + Thiamine diphosphate in the cytoplasm. alpha,beta-Dihydroxyethyl-TPP:formaldehyde glycolaldehydetransferase, encoded by WP_002891360.1.
- formaldehyde + D-xylulose 5-phosphate(2-) <-> glycerone + Glyceraldehyde 3-phosphate in the cytoplasm. D-Xylulose-5-phosphate:formaldehyde glycolaldehydetransferase, encoded by WP_002891360.1.
- hydroxymethylglutathione + NAD+ <-> S-formylglutathionate(1-) + H+ + NADH in the cytoplasm. formaldehyde dehydrogenase (EC 1.1.1, 1.1.1.284), encoded by HK42_RS03215 or HK42_RS21480.
- S-(hydroxymethyl)glutathione(1-) + NADP+ <-> S-formylglutathionate(1-) + H+ + NADPH in the cytoplasm. S-(hydroxymethyl)glutathione:NADP+ oxidoreductase (EC 1.1.1.284), encoded by WP_004140529.1 or HK42_RS21480 or HK42_RS03215.

Genes: HK42_RS02440, WP_002891476.1, HK42_RS15430, WP_002923185.1, WP_002922139.1, WP_002914200.1, WP_002891360.1, HK42_RS03215, HK42_RS21480, WP_004152693.1, WP_004140529.1